AGORA2 Klebsiella pneumoniae subsp pneumoniae WGLW2: Thiamine metabolism
Organism: Klebsiella pneumoniae subsp pneumoniae WGLW2
11 reactions and 20 genes.
Reactions are grouped by the subsystem they have in other AGORA2 strains.

reaction | equation | compartment | EC | gene rule | PMID
AHMMPS: 4-amino-5-hydroxymethyl-2-methylpyrimidine synthetase | 5-amino-1-(5-phospho-D-ribosyl)imidazole + H2O -> 4-Amino-5-hydroxymethyl-2-methylpyrimidine + glycolaldehyde + 0.5 O2 + phosphate | cytoplasm | - | HMPREF1306_RS26025 | -
HMPK1: hydroxymethylpyrimidine kinase (ATP) | 4-Amino-5-hydroxymethyl-2-methylpyrimidine + ATP -> 4-Amino-2-methyl-5-phosphomethylpyrimidine + ADP + H+ | cytoplasm | 2.7.1.49 | HMPREF1306_RS10885 | -
PMPK: phosphomethylpyrimidine kinase | 4-Amino-2-methyl-5-phosphomethylpyrimidine + ATP -> 2-Methyl-4-amino-5-hydroxymethylpyrimidine diphosphate + ADP | cytoplasm | 2.7.4.7 | HMPREF1306_RS10885 | -
TMPPP: thiamine-phosphate diphosphorylase | 2-Methyl-4-amino-5-hydroxymethylpyrimidine diphosphate + 4-Methyl-5-(2-phosphoethyl)-thiazole + H+ -> Diphosphate + Thiamin monophosphate | cytoplasm | 2.5.1.3 | HMPREF1306_RS26030 | -
THMP: Thiamin Phosphatase | H2O + Thiamin monophosphate -> phosphate + Thiamin | cytoplasm | 3.1.3.1, 3.1.3.100, 3.1.3.2 | WP_002911505.1 | -
TMK: thiamine kinase | ATP + Thiamin -> ADP + H+ + Thiamin monophosphate | cytoplasm | 2.7.1.89 | WP_004179328.1 or HMPREF1306_RS17955 or WP_004146797.1 | -
TMPK: thiamine-phosphate kinase | ATP + Thiamin monophosphate -> ADP + Thiamine diphosphate | cytoplasm | 2.7.4.16 | HMPREF1306_RS21950 or WP_004178737.1 | -
TMN: thiaminase | H2O + Thiamin -> 4-Amino-5-hydroxymethyl-2-methylpyrimidine + 4-Methyl-5-(2-hydroxyethyl)-thiazole + H+ | cytoplasm | 3.5.99.2 | WP_002894749.1 or WP_004181602.1 or HMPREF1306_RS20010 | -
HETZK: hydroxyethylthiazole kinase | 4-Methyl-5-(2-hydroxyethyl)-thiazole + ATP -> 4-Methyl-5-(2-phosphoethyl)-thiazole + ADP + H+ | cytoplasm | 2.7.1.50 | HMPREF1306_RS10880 or WP_004151131.1 | -
AMPMS2: 4-amino-2-methyl-5-phosphomethylpyrimidine synthetase | 5-amino-1-(5-phospho-D-ribosyl)imidazole + H2O + NAD+ -> 4-Amino-2-methyl-5-phosphomethylpyrimidine + 2 Formate + 3 H+ + NADH | cytoplasm | - | - | -
THZPSN: thiazole phosphate synthesis | ATP + L-cysteine + 1-deoxy-D-xylulose 5-phosphate + L-tyrosine -> 4-Hydroxy-benzyl alcohol + 4-Methyl-5-(2-phosphoethyl)-thiazole + L-alanine + AMP + CO2 + H2O + H+ + Diphosphate | cytoplasm | - | unknown gene and HMPREF1306_RS26045 and WP_002908867.1 and unknown gene and (HMPREF1306_RS26035 or HMPREF1306_RS10445) and (HMPREF1306_RS26040 or WP_002884183.1) | -

Genes: HMPREF1306_RS26025, HMPREF1306_RS10880, WP_004151131.1, HMPREF1306_RS10885, WP_002911505.1, HMPREF1306_RS26045, WP_002908867.1, HMPREF1306_RS26035, HMPREF1306_RS10445, HMPREF1306_RS26040, WP_002884183.1, WP_004179328.1, HMPREF1306_RS17955, WP_004146797.1, WP_002894749.1, WP_004181602.1, HMPREF1306_RS20010, HMPREF1306_RS21950, WP_004178737.1, HMPREF1306_RS26030